Transport in an organism or community that the file does not name (part 2 of 2)
Subsystem of iBsu1103 (opencobra/m_model_collection), a genome-scale metabolic model of an organism or community that the file does not name. It holds 274 reactions and 255 genes.
The model file names no subsystems; reactions are grouped by the subsystem or pathway that their identifiers have in BiGG, VMH, KEGG or MetaCyc, so a group may be only a fragment of its pathway.

137. H2Ot5
   H2O [cytosol] → H2O [extracellular]
   Genes: none (spontaneous)

138. Branched chain amino acid:H+ symporter (Isoleucine)
   H+ [extracellular] + L-Isoleucine [extracellular] ⇌ L-Isoleucine [cytosol] + H+ [cytosol]
   Genes: (peg.2671 and peg.2672 and peg.2673) or peg.2963

139. L-sorbose reversible transport
   L-Sorbose [extracellular] ⇌ L-Sorbose [cytosol]
   Genes: BIOLOGIN or OPEN or PROBLEM

140. Dipeptide transport via ABC system (gly-asn), EC 3.A.1.5.-
   ATP [cytosol] + gly-asn-L [extracellular] + H2O [cytosol] → H+ [cytosol] + gly-asn-L [cytosol] + Phosphate [cytosol] + ADP [cytosol]
   Genes: peg.1295 and peg.1296 and peg.1297 and peg.1298

141. THRt2
   H+ [extracellular] + L-Threonine [extracellular] ⇌ L-Threonine [cytosol] + H+ [cytosol]
   Genes: BIOLOGIN or OPEN or PROBLEM

142. Methyl beta-D-galactoside transport in via proton symport
   Methyl beta-D-galactoside [extracellular] + H+ [extracellular] ⇌ Methyl beta-D-galactoside [cytosol] + H+ [cytosol]
   Genes: BIOLOGIN or OPEN or PROBLEM

143. cadmium transport out via ABC system, EC 3.6.3.3, 3.6.3.46, 3.A.3.-.-
   Cd2+ [cytosol] + H2O [cytosol] + ATP [cytosol] → Cd2+ [extracellular] + H+ [cytosol] + Phosphate [cytosol] + ADP [cytosol]
   Genes: peg.1387 or peg.3355

144. cadminum transport out via antiport
   H+ [extracellular] + Cd2+ [cytosol] + K+ [extracellular] ⇌ K+ [cytosol] + H+ [cytosol] + Cd2+ [extracellular]
   Genes: peg.2667

145. Maltotriose transport via ABC system, EC 3.6.3.18
   ATP [cytosol] + Amylotriose [extracellular] + H2O [cytosol] → Amylotriose [cytosol] + H+ [cytosol] + Phosphate [cytosol] + ADP [cytosol]
   Genes: BIOLOGIN or OPEN or PROBLEM

146. Glycogen transport in
   Glycogen [extracellular] ⇌ Glycogen [cytosol]
   Genes: BIOLOGIN or OPEN or PROBLEM

147. cytosine transport in via proton symport
   H+ [extracellular] + Cytosine [extracellular] ⇌ Cytosine [cytosol] + H+ [cytosol]
   Genes: peg.3876 or peg.3654

148. L-Pyroglutamic Acid transport in via proton symport
   H+ [extracellular] + 5-Oxoproline [extracellular] ⇌ 5-Oxoproline [cytosol] + H+ [cytosol]
   Genes: BIOLOGIN or OPEN or PROBLEM

149. 2-dehydro-3-deoxy-D-gluconate transport via proton symport, reversible
   H+ [extracellular] + 2-keto-3-deoxygluconate [extracellular] ⇌ 2-keto-3-deoxygluconate [cytosol] + H+ [cytosol]
   Genes: peg.2214

150. D-O-Phosphoserine transport in/out via proton symport
   H+ [extracellular] + D-O-Phosphoserine [extracellular] ⇌ D-O-Phosphoserine [cytosol] + H+ [cytosol]
   Genes: BIOLOGIN or OPEN or PROBLEM

151. D-Psicose transport in via proton symport
   H+ [extracellular] + D-Psicose [extracellular] ⇌ D-Psicose [cytosol] + H+ [cytosol]
   Genes: BIOLOGIN or OPEN or PROBLEM

152. FE3t4
   fe3 [extracellular] → fe3 [cytosol]
   Genes: peg.3831 and peg.3832

153. Adenosine- 2'-Monophosphate transport in via proton symport
   H+ [extracellular] + AMP 2'-phosphate [extracellular] ⇌ AMP 2'-phosphate [cytosol] + H+ [cytosol]
   Genes: BIOLOGIN or OPEN or PROBLEM

154. Butyro-betaine ABC transport
   ATP [cytosol] + Butyro-betaine [extracellular] + H2O [cytosol] → Butyro-betaine [cytosol] + H+ [cytosol] + Phosphate [cytosol] + ADP [cytosol]
   Genes: peg.299 and peg.300 and peg.301

155. arsenobetaine transport in via ABC system
   ATP [cytosol] + ARSENOBETAINE [extracellular] + H2O [cytosol] → ARSENOBETAINE [cytosol] + H+ [cytosol] + Phosphate [cytosol] + ADP [cytosol]
   Genes: peg.299 and peg.300 and peg.301

156. Glucose-1-phosphate transport via phosphate antiport
   Glucose-1-phosphate [extracellular] + 2 Phosphate [cytosol] ⇌ 2 Phosphate [extracellular] + Glucose-1-phosphate [cytosol]
   Genes: BIOLOGIN or OPEN or PROBLEM

157. adenine transport in via proton symport
   Adenine [cytosol] + H+ [cytosol] → H+ [extracellular] + Adenine [extracellular]
   Genes: MANUAL or OPEN or PROBLEM

158. Fe3+-ABC transport, EC 3.6.3.30, 7.2.2.e
   ATP [cytosol] + fe3 [extracellular] + H2O [cytosol] → fe3 [cytosol] + H+ [cytosol] + Phosphate [cytosol] + ADP [cytosol]
   Genes: (peg.381 and peg.382 and peg.383 and peg.384) or (peg.161 and peg.162 and peg.163)

159. Xanthine ion-coupled transport, EC 2.A.40.-.-
   H+ [extracellular] + XAN [extracellular] ⇌ XAN [cytosol] + H+ [cytosol]
   Genes: peg.2211 or (peg.3249 and peg.3250) or peg.637 or peg.3002 or peg.3799

160. UMP transport in via proton symport
   H+ [extracellular] + UMP [extracellular] ⇌ UMP [cytosol] + H+ [cytosol]
   Genes: BIOLOGIN or OPEN or PROBLEM

161. Nickel-ABC transport, EC 3.6.3.24, 7.2.2.i
   ATP [cytosol] + H2O [cytosol] + Ni2+ [extracellular] → Ni2+ [cytosol] + H+ [cytosol] + Phosphate [cytosol] + ADP [cytosol]
   Genes: peg.1567

162. Dipeptide transport via ABC system (gly-asp), EC 3.6.3.23
   ATP [cytosol] + gly-asp-L [extracellular] + H2O [cytosol] → gly-asp-L [cytosol] + H+ [cytosol] + Phosphate [cytosol] + ADP [cytosol]
   Genes: peg.1295 and peg.1296 and peg.1297 and peg.1298

163. cysteate transport via ABC system
   L-Cysteate [extracellular] + ATP [cytosol] + H2O [cytosol] → H+ [cytosol] + L-Cysteate [cytosol] + Phosphate [cytosol] + ADP [cytosol]
   Genes: peg.882 and peg.883 and peg.884

164. Mercury (Hg+2) ABC transporter
   ATP [cytosol] + Hg2+ [cytosol] + H2O [cytosol] → Hg2+ [extracellular] + H+ [cytosol] + Phosphate [cytosol] + ADP [cytosol]
   Genes: peg.3355 or peg.1387

165. Ferrichrome ABC transport
   Ferrichrome [extracellular] + H2O [cytosol] + ATP [cytosol] → Ferrichrome [cytosol] + H+ [cytosol] + Phosphate [cytosol] + ADP [cytosol]
   Genes: peg.3336 and peg.3337 and peg.3338 and peg.3339

166. MAN1P transport in/out via proton symport
   D-Mannose1-phosphate [extracellular] + H+ [extracellular] ⇌ D-Mannose1-phosphate [cytosol] + H+ [cytosol]
   Genes: BIOLOGIN or OPEN or PROBLEM

167. butanesulfonate transport via ABC system
   ATP [cytosol] + butanesulfonate [extracellular] + H2O [cytosol] → H+ [cytosol] + butanesulfonate [cytosol] + Phosphate [cytosol] + ADP [cytosol]
   Genes: peg.882 and peg.883 and peg.884

168. Uridine 2'-phosphate transport in via proton symport
   H+ [extracellular] + Uridine 2'-phosphate [extracellular] ⇌ Uridine 2'-phosphate [cytosol] + H+ [cytosol]
   Genes: BIOLOGIN or OPEN or PROBLEM

169. proline betaine transport in via ABC system
   ATP [cytosol] + Stachydrine [extracellular] + H2O [cytosol] → H+ [cytosol] + Stachydrine [cytosol] + Phosphate [cytosol] + ADP [cytosol]
   Genes: peg.299 and peg.300 and peg.301

170. Ferroxamine transport via ABC system
   Ferroxamine [extracellular] + H2O [cytosol] + ATP [cytosol] → Ferroxamine [cytosol] + H+ [cytosol] + Phosphate [cytosol] + ADP [cytosol]
   Genes: peg.3336 and peg.3337 and peg.3338 and peg.3339

171. sulfate transport in via proton symport, EC 2.A.53.-.-
   H+ [extracellular] + Sulfate [extracellular] ⇌ Sulfate [cytosol] + H+ [cytosol]
   Genes: peg.1560 or peg.158 or peg.3472

172. O2 transport via diffusion
   O2 [extracellular] ⇌ O2 [cytosol]
   Genes: none (spontaneous)

173. galactarate transport in via proton symport, EC 2.A.3.1.-
   H+ [extracellular] + D-Mucic acid [extracellular] ⇌ D-Mucic acid [cytosol] + H+ [cytosol]
   Genes: peg.249

174. O-Phospho-L-serine transport in via proton symport
   H+ [extracellular] + phosphoserine [extracellular] ⇌ phosphoserine [cytosol] + H+ [cytosol]
   Genes: BIOLOGIN or OPEN or PROBLEM

175. hexanesulfonate transport via ABC system
   ATP [cytosol] + hexanesulfonate [extracellular] + H2O [cytosol] → H+ [cytosol] + hexanesulfonate [cytosol] + Phosphate [cytosol] + ADP [cytosol]
   Genes: peg.882 and peg.883 and peg.884

176. galacturonate transport in via proton symport, EC 2.A.1.14.-
   H+ [extracellular] + D-Galacturonate [extracellular] ⇌ D-Galacturonate [cytosol] + H+ [cytosol]
   Genes: peg.1237

177. L-lactate reversible transport via proton symport
   H+ [extracellular] + L-Lactate [extracellular] ⇌ L-Lactate [cytosol] + H+ [cytosol]
   Genes: peg.307 or peg.3425

178. CO2 transport via diffusion
   CO2 [extracellular] ⇌ CO2 [cytosol]
   Genes: none (spontaneous)

179. Dipeptide transport via ABC system (ala-gly), EC 3.6.3.23, 3.A.1.5.-
   ATP [cytosol] + H2O [cytosol] + L-alanylglycine [extracellular] → L-alanylglycine [cytosol] + Phosphate [cytosol] + H+ [cytosol] + ADP [cytosol]
   Genes: peg.1295 and peg.1296 and peg.1297 and peg.1298

180. MOPS transport via ABC system
   ATP [cytosol] + MOPS [extracellular] + H2O [cytosol] → MOPS [cytosol] + H+ [cytosol] + Phosphate [cytosol] + ADP [cytosol]
   Genes: peg.882 and peg.883 and peg.884

181. Phosphoryl Choline transport in via proton symport
   H+ [extracellular] + Phosphocholine [extracellular] ⇌ H+ [cytosol] + Phosphocholine [cytosol]
   Genes: BIOLOGIN or OPEN or PROBLEM

182. glycerol-3-phosphate transport in via proton symport
   H+ [extracellular] + Glycerol-3-phosphate [extracellular] ⇌ H+ [cytosol] + Glycerol-3-phosphate [cytosol]
   Genes: peg.215

183. inositol transport in via proton symport
   H+ [extracellular] + L-Inositol [extracellular] ⇌ L-Inositol [cytosol] + H+ [cytosol]
   Genes: peg.3976 or peg.623 or peg.3986

184. D-Galactose ABC transport
   Galactose [extracellular] + ATP [cytosol] + H2O [cytosol] → Galactose [cytosol] + H+ [cytosol] + Phosphate [cytosol] + ADP [cytosol]
   Genes: (peg.3157 and peg.3158 and peg.3159 and peg.3160) or (peg.3030 and peg.3031 and peg.3032) or (peg.3261 and peg.3264 and peg.3265 and peg.3266)

185. 2-Phosphoglycolate transport in/out via proton symport
   H+ [extracellular] + 2-Phosphoglycolate [extracellular] ⇌ 2-Phosphoglycolate [cytosol] + H+ [cytosol]
   Genes: BIOLOGIN or OPEN or PROBLEM

186. meso-Tartrate transport in via proton symport
   2 H+ [extracellular] + meso-Tartrate [extracellular] ⇌ meso-Tartrate [cytosol] + 2 H+ [cytosol]
   Genes: BIOLOGIN or OPEN or PROBLEM

187. Thiamine transport in via proton symport
   H+ [extracellular] + Thiamin [extracellular] → Thiamin [cytosol] + H+ [cytosol]
   Genes: peg.3654 or peg.637 or peg.3002

188. L-tryptophan transport in via proton symport, EC 2.A.3.1.-
   H+ [extracellular] + L-Tryptophan [extracellular] ⇌ L-Tryptophan [cytosol] + H+ [cytosol]
   Genes: peg.1001

189. Carnitine-ABC transport
   ATP [cytosol] + H2O [cytosol] + Carnitine [extracellular] → Carnitine [cytosol] + Phosphate [cytosol] + H+ [cytosol] + ADP [cytosol]
   Genes: peg.3386 and peg.3387 and peg.3388 and peg.3389

190. nitrate transport in via proton symport
   H+ [extracellular] + Nitrate [extracellular] ⇌ Nitrate [cytosol] + H+ [cytosol]
   Genes: peg.334 or peg.3739

191. GMP transport via proton symport
   GMP [extracellular] + H+ [extracellular] ⇌ GMP [cytosol] + H+ [cytosol]
   Genes: BIOLOGIN or OPEN or PROBLEM

192. Proton sodium antiport
   Na+ [extracellular] + H+ [cytosol] ⇌ H+ [extracellular] + Na+ [cytosol]
   Genes: peg.3163 and peg.3164 and peg.3165 and peg.3166 and peg.3167 and peg.3168 and peg.3169

193. Dipeptide transport via ABC system (gly-met), EC 3.6.3.23, 3.A.1.5.-
   Gly-Met [extracellular] + ATP [cytosol] + H2O [cytosol] → Gly-Met [cytosol] + H+ [cytosol] + Phosphate [cytosol] + ADP [cytosol]
   Genes: peg.1295 and peg.1296 and peg.1297 and peg.1298

194. Phenethylamine transport in via proton symport
   Phenethylamine [extracellular] ⇌ Phenethylamine [cytosol]
   Genes: BIOLOGIN or OPEN or PROBLEM

195. glycine reversible transport via sodium symport
   Na+ [extracellular] + Glycine [extracellular] ⇌ Glycine [cytosol] + Na+ [cytosol]
   Genes: peg.775

196. glycine transport in/out via proton symport, EC 2.A.3.1.-
   H+ [extracellular] + Glycine [extracellular] ⇌ Glycine [cytosol] + H+ [cytosol]
   Genes: peg.562 or peg.2712

197. CMP transport in/out via proton symport
   H+ [extracellular] + CMP [extracellular] → CMP [cytosol] + H+ [cytosol]
   Genes: BIOLOGIN or OPEN or PROBLEM

198. Uracil ion-coupled transport, EC 2.A.40.-.-
   H+ [extracellular] + Uracil [extracellular] ⇌ Uracil [cytosol] + H+ [cytosol]
   Genes: peg.1550 or peg.3654 or peg.637 or peg.3002

199. 3-aminobutyrate transport in via proton symport
   3-aminobutanoic acid [extracellular] + H+ [extracellular] ⇌ 3-aminobutanoic acid [cytosol] + H+ [cytosol]
   Genes: peg.631

200. 2',3'-Cyclic AMP transport in via proton symport
   H+ [extracellular] + 2',3'-Cyclic AMP [extracellular] ⇌ 2',3'-Cyclic AMP [cytosol] + H+ [cytosol]
   Genes: BIOLOGIN or OPEN or PROBLEM

201. DADNt2
   H+ [extracellular] + Deoxyadenosine [extracellular] ⇌ Deoxyadenosine [cytosol] + H+ [cytosol]
   Genes: peg.3876 or peg.3654

202. Dipeptide transport via ABC system (ala-his), EC 3.6.3.23, 3.A.1.5.-
   ATP [cytosol] + Ala-His [extracellular] + H2O [cytosol] → Ala-His [cytosol] + H+ [cytosol] + Phosphate [cytosol] + ADP [cytosol]
   Genes: peg.1295 and peg.1296 and peg.1297 and peg.1298

203. Cysteine uptake, EC 3.6.3.21
   ATP [cytosol] + L-Cysteine [extracellular] + H2O [cytosol] → L-Cysteine [cytosol] + H+ [cytosol] + Phosphate [cytosol] + ADP [cytosol]
   Genes: peg.3953 and peg.3954 and peg.3955

204. acetoacetate transport via proton symport
   H+ [extracellular] + Acetoacetate [extracellular] ⇌ Acetoacetate [cytosol] + H+ [cytosol]
   Genes: BIOLOGIN or OPEN or PROBLEM

205. D-Xylose-ABC transport
   ATP [cytosol] + H2O [cytosol] + Xylose [extracellular] → Xylose [cytosol] + H+ [cytosol] + Phosphate [cytosol] + ADP [cytosol]
   Genes: (peg.3157 and peg.3158 and peg.3159 and peg.3160) or (peg.3030 and peg.3031 and peg.3032) or (peg.3261 and peg.3264 and peg.3265 and peg.3266)

206. D-mannose transport in via proton symport
   H+ [extracellular] + D-Mannose [extracellular] ⇌ H+ [cytosol] + D-Mannose [cytosol]
   Genes: peg.1052

207. Xanthosine transport via proton symport
   Xanthosine [extracellular] + H+ [extracellular] ⇌ H+ [cytosol] + Xanthosine [cytosol]
   Genes: peg.3876 or peg.3654

208. Na+:proline symport
   L-Proline [extracellular] + Na+ [extracellular] ⇌ Na+ [cytosol] + L-Proline [cytosol]
   Genes: peg.667 or peg.323

209. CYSTabc
   ATP [cytosol] + H2O [cytosol] + L-Cystine [extracellular] → L-Cystine [cytosol] + H+ [cytosol] + Phosphate [cytosol] + ADP [cytosol]
   Genes: peg.3953 and peg.3954 and peg.3955

210. diphosphate transport in via ABC system
   ATP [cytosol] + PPi [extracellular] + H2O [cytosol] → PPi [cytosol] + Phosphate [cytosol] + H+ [cytosol] + ADP [cytosol]
   Genes: MANUAL or OPEN or PROBLEM

211. 3'-UMP transport in via proton symport
   H+ [extracellular] + 3'-UMP [extracellular] ⇌ H+ [cytosol] + 3'-UMP [cytosol]
   Genes: BIOLOGIN or OPEN or PROBLEM

212. N-acetylneuraminate proton symport
   H+ [extracellular] + Neu5Ac [extracellular] ⇌ Neu5Ac [cytosol] + H+ [cytosol]
   Genes: BIOLOGIN or OPEN or PROBLEM

213. Lead (Pb+2) ABC transporter
   ATP [cytosol] + Pb [cytosol] + H2O [cytosol] → Phosphate [cytosol] + Pb [extracellular] + H+ [cytosol] + ADP [cytosol]
   Genes: peg.3355 or peg.1387

214. ADNt2r
   H+ [extracellular] + Adenosine [extracellular] ⇌ Adenosine [cytosol] + H+ [cytosol]
   Genes: peg.3876 or peg.3654

215. potassium irreversible transport via proton symporter, EC 2.A.37.-.-
   H+ [extracellular] + K+ [extracellular] → K+ [cytosol] + H+ [cytosol]
   Genes: (peg.1352 and peg.1453) or peg.2666 or (peg.3112 and peg.3113)

216. cobalt transport in/out via permease (no H+)
   Co2+ [extracellular] → Co2+ [cytosol]
   Genes: peg.800 or peg.2478

217. ARGt2
   H+ [extracellular] + L-Arginine [extracellular] → L-Arginine [cytosol] + H+ [cytosol]
   Genes: peg.3340 or peg.3782 or peg.4039

218. 3-Phospho-D-glycerate transport in/out via proton symport
   H+ [extracellular] + 3-Phosphoglycerate [extracellular] ⇌ 3-Phosphoglycerate [cytosol] + H+ [cytosol]
   Genes: BIOLOGIN or OPEN or PROBLEM

219. chorismate transport in/out via proton symport
   H+ [extracellular] + Chorismate [extracellular] ⇌ Chorismate [cytosol] + H+ [cytosol]
   Genes: MANUAL or OPEN or PROBLEM

220. Heme-ABC transport
   ATP [cytosol] + H2O [cytosol] + Heme [extracellular] → Heme [cytosol] + H+ [cytosol] + Phosphate [cytosol] + ADP [cytosol]
   Genes: peg.749 and peg.750 and peg.751 and peg.752

221. ethanolamine transport in/out via proton symport, EC 2.A.3.5.-
   Aminoethanol [extracellular] + H+ [extracellular] → Aminoethanol [cytosol] + H+ [cytosol]
   Genes: peg.3950

222. 5-Methylthio-D-ribose transport in/out via proton symport
   H+ [extracellular] + 5-Methylthio-D-ribose [extracellular] ⇌ 5-Methylthio-D-ribose [cytosol] + H+ [cytosol]
   Genes: MANUAL or OPEN or PROBLEM

223. Dipeptide transport via ABC system (ala-asp), EC 3.6.3.23, 3.A.1.5.-
   ATP [cytosol] + H2O [cytosol] + ala-L-asp-L [extracellular] → ala-L-asp-L [cytosol] + H+ [cytosol] + Phosphate [cytosol] + ADP [cytosol]
   Genes: peg.1295 and peg.1296 and peg.1297 and peg.1298

224. Lactose transport out via ABC system, EC 3.6.3.18
   ATP [cytosol] + H2O [cytosol] + LACT [extracellular] → LACT [cytosol] + Phosphate [cytosol] + H+ [cytosol] + ADP [cytosol]
   Genes: (peg.697 and peg.698 and peg.699) or peg.711

225. menaquinol oxidase (7:1 protons)
   0.5 O2 [cytosol] + 2 H+ [cytosol] + mql7 [cytosol] → 2 H+ [extracellular] + Menaquinone 7 [cytosol] + H2O [cytosol]
   Genes: (peg.3074 and peg.3075) or (peg.3880 and peg.3881)

226. Dextrin transport in via proton symport
   H+ [extracellular] + Dextrin [extracellular] ⇌ Dextrin [cytosol] + H+ [cytosol]
   Genes: BIOLOGIN or OPEN or PROBLEM

227. Guanine ion-coupled transport
   H+ [extracellular] + Guanine [extracellular] ⇌ Guanine [cytosol] + H+ [cytosol]
   Genes: peg.3876 or peg.3654

228. ornithine transport in via proton symport
   H+ [extracellular] + Ornithine [extracellular] → Ornithine [cytosol] + H+ [cytosol]
   Genes: peg.3340

229. chromate transport out via proton antiport, EC 2.A.51.-.-
   chromate [extracellular] + H+ [cytosol] → H+ [extracellular] + chromate [cytosol]
   Genes: peg.3619 or peg.3620

230. Amygdalin transport in via proton symport
   H+ [extracellular] + Amygdalin [extracellular] ⇌ Amygdalin [cytosol] + H+ [cytosol]
   Genes: BIOLOGIN or OPEN or PROBLEM

231. D-alanine transport in via proton symport, EC 2.A.3.1.-
   H+ [extracellular] + D-Alanine [extracellular] ⇌ D-Alanine [cytosol] + H+ [cytosol]
   Genes: peg.562 or peg.775 or peg.2712

232. Maltose-ABC transport, EC 3.6.3.18, 3.6.3.19, 3.A.1.1.-
   ATP [cytosol] + Maltose [extracellular] + H2O [cytosol] → Maltose [cytosol] + H+ [cytosol] + Phosphate [cytosol] + ADP [cytosol]
   Genes: (peg.697 and peg.698 and peg.699) or peg.711

233. D-arabinose reversible transport
   D-Arabinose [extracellular] ⇌ D-Arabinose [cytosol]
   Genes: BIOLOGIN or OPEN or PROBLEM

234. Thiamin-ABC transport, EC 7.6.2.p
   ATP [cytosol] + Thiamin [extracellular] + H2O [cytosol] → Phosphate [cytosol] + Thiamin [cytosol] + H+ [cytosol] + ADP [cytosol]
   Genes: peg.1323 and peg.1324 and peg.1325 and peg.1326

235. Choline-ABC transport
   ATP [cytosol] + Choline [extracellular] + H2O [cytosol] → Choline [cytosol] + H+ [cytosol] + Phosphate [cytosol] + ADP [cytosol]
   Genes: (peg.3376 and peg.3377 and peg.3378 and peg.3379) or (peg.3386 and peg.3387 and peg.3388 and peg.3389)

236. Urea transport via facilitate diffusion
   Urea [extracellular] ⇌ Urea [cytosol]
   Genes: BIOLOGIN or OPEN or PROBLEM

237. Cobalamin uptake in via ABC transport, EC 3.6.3.33
   ATP [cytosol] + Vitamin B12r [extracellular] + H2O [cytosol] → Vitamin B12r [cytosol] + H+ [cytosol] + Phosphate [cytosol] + ADP [cytosol]
   Genes: peg.3322 and peg.3323 and peg.3324

238. Raffinose transport in via proton symport
   Melitose [extracellular] + H+ [extracellular] ⇌ Melitose [cytosol] + H+ [cytosol]
   Genes: BIOLOGIN or OPEN or PROBLEM

239. Dipeptide transport via ABC system (ala-thr), EC 3.A.1.5.-
   ATP [cytosol] + ala-L-Thr-L [extracellular] + H2O [cytosol] → ala-L-Thr-L [cytosol] + H+ [cytosol] + Phosphate [cytosol] + ADP [cytosol]
   Genes: peg.1295 and peg.1296 and peg.1297 and peg.1298

240. 2',3'-Cyclic CMP transport in via proton symport
   H+ [extracellular] + 2',3'-Cyclic CMP [extracellular] ⇌ 2',3'-Cyclic CMP [cytosol] + H+ [cytosol]
   Genes: BIOLOGIN or OPEN or PROBLEM

241. D-Methionine-ABC transport, EC 7.4.2.j
   ATP [cytosol] + D-Methionine [extracellular] + H2O [cytosol] → D-Methionine [cytosol] + H+ [cytosol] + Phosphate [cytosol] + ADP [cytosol]
   Genes: (peg.3278 and peg.3279 and peg.3280) or (peg.907 and peg.908 and peg.911) or (peg.3044 and peg.3045 and peg.3048)

242. Copper export via ATPase, EC 3.6.3.-, 3.6.3.4, 3.A.3.-.-
   Cu2+ [cytosol] + ATP [cytosol] + H2O [cytosol] → Cu2+ [extracellular] + H+ [cytosol] + Phosphate [cytosol] + ADP [cytosol]
   Genes: peg.396 or peg.3356

243. Dipeptide transport via ABC system (gly-pro-L), EC 3.A.1.5.-
   ATP [cytosol] + gly-pro-L [extracellular] + H2O [cytosol] → gly-pro-L [cytosol] + H+ [cytosol] + Phosphate [cytosol] + ADP [cytosol]
   Genes: peg.1295 and peg.1296 and peg.1297 and peg.1298

244. allantoin transport in via proton symport
   H+ [extracellular] + (S)(+)-Allantoin_C4H6N4O3 [extracellular] ⇌ (S)(+)-Allantoin_C4H6N4O3 [cytosol] + H+ [cytosol]
   Genes: peg.3654

245. L-asparagine transport in via proton symport
   H+ [extracellular] + L-Asparagine [extracellular] ⇌ L-Asparagine [cytosol] + H+ [cytosol]
   Genes: MANUAL or OPEN or PROBLEM

246. 4-aminobutyrate transport in via proton symport
   H+ [extracellular] + GABA [extracellular] ⇌ GABA [cytosol] + H+ [cytosol]
   Genes: peg.631

247. glycine transport via ABC system, EC 3.6.3.21
   ATP [cytosol] + H2O [cytosol] + Glycine [extracellular] → Glycine [cytosol] + H+ [cytosol] + Phosphate [cytosol] + ADP [cytosol]
   Genes: peg.299 and peg.300 and peg.301

248. thioglycolate transport via ABC system
   Thioglycolate [extracellular] + ATP [cytosol] + H2O [cytosol] → Phosphate [cytosol] + H+ [cytosol] + Thioglycolate [cytosol] + ADP [cytosol]
   Genes: MANUAL or OPEN or PROBLEM

249. PNTOt2
   H+ [extracellular] + PAN [extracellular] ⇌ PAN [cytosol] + H+ [cytosol]
   Genes: peg.3829

250. Pyrophosphate transport in via proton symport
   2 H+ [extracellular] + PPi [extracellular] ⇌ PPi [cytosol] + 2 H+ [cytosol]
   Genes: BIOLOGIN or OPEN or PROBLEM

251. PIt6, EC 2.A.20.-.-
   Phosphate [cytosol] + H+ [cytosol] → Phosphate [extracellular] + H+ [extracellular]
   Genes: peg.1286

252. Taurine-ABC transport, EC 3.6.3.36, 3.A.1.17.-
   Taurine [extracellular] + ATP [cytosol] + H2O [cytosol] → Phosphate [cytosol] + H+ [cytosol] + Taurine [cytosol] + ADP [cytosol]
   Genes: peg.882 and peg.883 and peg.884

253. D-Allose ABC transport, EC 3.6.3.17, 7.5.2.i
   D-Allose [extracellular] + ATP [cytosol] + H2O [cytosol] → H+ [cytosol] + Phosphate [cytosol] + D-Allose [cytosol] + ADP [cytosol]
   Genes: BIOLOGIN or OPEN or PROBLEM

254. Djenkolate transporter via ABC system
   Djenkolate [extracellular] + ATP [cytosol] + H2O [cytosol] → Djenkolate [cytosol] + H+ [cytosol] + Phosphate [cytosol] + ADP [cytosol]
   Genes: BIOLOGIN or OPEN or PROBLEM

255. Dipeptide transport via ABC system (ala-gln), EC 3.6.3.23, 3.A.1.5.-
   Ala-Gln [extracellular] + H2O [cytosol] + ATP [cytosol] → ADP [cytosol] + Phosphate [cytosol] + H+ [cytosol] + Ala-Gln [cytosol]
   Genes: peg.1295 and peg.1296 and peg.1297 and peg.1298

256. D-gluconate transport via proton symport
   H+ [extracellular] + GLCN [extracellular] ⇌ GLCN [cytosol] + H+ [cytosol]
   Genes: peg.1956 or peg.4013

257. AMP transport in/out via proton symport
   H+ [extracellular] + AMP [extracellular] ⇌ AMP [cytosol] + H+ [cytosol]
   Genes: BIOLOGIN or OPEN or PROBLEM

258. riboflavin transport in/out via proton symport
   H+ [extracellular] + Riboflavin [extracellular] ⇌ H+ [cytosol] + Riboflavin [cytosol]
   Genes: peg.2309

259. gamma-butyrobetaine transport in via ABC system
   ATP [cytosol] + H2O [cytosol] + gamma-butyrobetaine_C7H15NO2 [extracellular] → gamma-butyrobetaine_C7H15NO2 [cytosol] + H+ [cytosol] + Phosphate [cytosol] + ADP [cytosol]
   Genes: peg.299 and peg.300 and peg.301

260. L-valine transport in via proton symport
   H+ [extracellular] + L-Valine [extracellular] ⇌ H+ [cytosol] + L-Valine [cytosol]
   Genes: (peg.2671 and peg.2672 and peg.2673) or peg.2963

261. TYRt6, EC 2.A.3.1.-
   H+ [extracellular] + L-Tyrosine [extracellular] ⇌ L-Tyrosine [cytosol] + H+ [cytosol]
   Genes: MANUAL or OPEN or PROBLEM

262. Branched chain amino acid:H+ symporter (Leucine)
   H+ [extracellular] + L-Leucine [extracellular] ⇌ L-Leucine [cytosol] + H+ [cytosol]
   Genes: (peg.2671 and peg.2672 and peg.2673) or peg.2963

263. Deoxycytidine ion-coupled transport
   H+ [extracellular] + Deoxycytidine [extracellular] ⇌ Deoxycytidine [cytosol] + H+ [cytosol]
   Genes: peg.3946 or peg.3907 or peg.3224

264. Uric acid permease
   H+ [extracellular] + Urate [extracellular] ⇌ Urate [cytosol] + H+ [cytosol]
   Genes: peg.3249 and peg.3250

265. h2s transport (diffusion)
   H2S [extracellular] ⇌ H2S [cytosol]
   Genes: GROWMATCH

266. 2-(hydroxymethyl)phenol transport in/out via proton symport
   H+ [extracellular] + Saligenin [extracellular] ⇌ Saligenin [cytosol] + H+ [cytosol]
   Genes: GROWMATCH

267. Phenylacetaldehyde transport in via proton symport
   H+ [extracellular] + alpha-Tolualdehyde [extracellular] ⇌ alpha-Tolualdehyde [cytosol] + H+ [cytosol]
   Genes: GROWMATCH

268. hydroquinone transport in/out via proton symport
   H+ [extracellular] + Quinol [extracellular] ⇌ Quinol [cytosol] + H+ [cytosol]
   Genes: GROWMATCH

269. FOLt
   H+ [extracellular] + Folate [extracellular] ⇌ Folate [cytosol] + H+ [cytosol]
   Genes: GROWMATCH

270. NACUP
   Niacin [extracellular] ⇌ Niacin [cytosol]
   Genes: GROWMATCH

271. ZN2t4
   H+ [extracellular] + K+ [extracellular] + Zn2+ [cytosol] ⇌ K+ [cytosol] + Zn2+ [extracellular] + H+ [cytosol]
   Genes: peg.2667

272. Zinc-ABC transport, EC 3.A.1.15.-, 7.2.2.s
   ATP [cytosol] + Zn2+ [extracellular] + H2O [cytosol] → Zn2+ [cytosol] + H+ [cytosol] + Phosphate [cytosol] + ADP [cytosol]
   Genes: (peg.286 and peg.287 and peg.288) or peg.3355 or peg.1387

273. D-ribose transport out via ABC system, EC 3.A.1.2.-
   ATP [cytosol] + D-Ribose [cytosol] + H2O [cytosol] → D-Ribose [extracellular] + H+ [cytosol] + Phosphate [cytosol] + ADP [cytosol]
   Genes: peg.3600 and peg.3601 and peg.3602 and peg.3603

274. D-Ribose ABC transport, EC 3.6.3.17
   ATP [cytosol] + D-Ribose [extracellular] + H2O [cytosol] → D-Ribose [cytosol] + H+ [cytosol] + Phosphate [cytosol] + ADP [cytosol]
   Genes: (peg.3600 and peg.3601 and peg.3602 and peg.3603) or (peg.3157 and peg.3158 and peg.3159 and peg.3160) or (peg.3030 and peg.3031 and peg.3032) or (peg.3261 and peg.3264 and peg.3265 and peg.3266)